Sulfur metabolism in an organism or community that the file does not name
Subsystem of SRR9220600.asm1 (Gibbons-Lab/2021_microbiome_course_data), a genome-scale metabolic model of an organism or community that the file does not name. It holds 4 reactions and 5 genes.
The model file names no subsystems; reactions are grouped by the subsystem or pathway that their identifiers have in BiGG, VMH, KEGG or MetaCyc, so a group may be only a fragment of its pathway.

- Adenosine 5'-phosphosulfate + Reduced thioredoxin → AMP + 2 H+ + Sulfite + Oxidized thioredoxin in the cytosol. Adenosine 5'-phosphosulfate reductase; (EC 1.8.4.10), encoded by k141_115_69 or k141_63_176 or k141_92_27. KEGG R07176; MetaNetX MNXR95901.
- Adenosine 5'-phosphosulfate + Glutaredoxin (reduced) → AMP + Glutaredoxin (oxidized) + 2 H+ + Sulfite in the cytosol. Adenosine 5  phosphosulfate reductase, encoded by k141_36_5.
- Reduced FMN + O2 + Pentanesulfonate → FMN C17H19N4O9P + H2O + H+ + Pentanal + Sulfite in the cytosol. FMNH2 dependent monooxygenase  pentanesulfonate, encoded by k141_88_89. MetaNetX MNXR99493.
- Reduced FMN + O2 + Taurine → Aminoacetaldehyde + FMN C17H19N4O9P + H2O + H+ + Sulfite in the cytosol. FMNH2 dependent monooxygenase, encoded by k141_88_89. MetaNetX MNXR99498.

Genes: k141_115_69, k141_63_176, k141_92_27, k141_36_5, k141_88_89